Pathway: Two-component system - Mesorhizobium sp. PAMC28654
KEGG pathway mesi02020
Organism: Mesorhizobium sp. PAMC28654 (Prokaryotes > Bacteria > Alphaproteobacteria > Mesorhizobium)
The steps and any description are KEGG's general ones. This genome's genes are matched to them by orthology.
Only part of this genome's gene assignments is listed here.
Class: Environmental Information Processing > Signal transduction

## Interactions and regulation (reference wiring, genes placed by orthology)
* LGH82_25060 [kdpE] induces expression of kdpA, kdpB and kdpC.

## Genes
* narH (LGH82_05500): nitrate reductase / nitrite oxidoreductase, beta subunit [K00371; EC 1.7.5.1, 1.7.99.-]
* narI (LGH82_05490): nitrate reductase gamma subunit [K00374; EC 1.7.5.1, 1.7.99.-]
* petA (LGH82_26860): ubiquinol-cytochrome c reductase iron-sulfur subunit [K00411; EC 7.1.1.8]
* LGH82_15415: [protein-PII] uridylyltransferase [K00990; EC 2.7.7.59]
* LGH82_06585: glutaminase [K01425; EC 3.5.1.2]
* kdpA (LGH82_25080): potassium-transporting ATPase potassium-binding subunit [K01546]
* kdpB (LGH82_25075): potassium-transporting ATPase ATP-binding subunit [K01547; EC 7.2.2.6]
* kdpC (LGH82_25070): potassium-transporting ATPase KdpC subunit [K01548]
* pstS (LGH82_22955): phosphate transport system substrate-binding protein [K02040]
* cpaB (LGH82_01660): pilus assembly protein CpaB [K02279]
* dnaA (LGH82_14365): chromosomal replication initiator protein [K02313]
* motA (LGH82_26100): chemotaxis protein MotA [K02556]
* rpoN (LGH82_24910): RNA polymerase sigma-54 factor [K03092]
* uraH (LGH82_16425): 5-hydroxyisourate hydrolase [K07127; EC 3.5.2.17]
* phoB (LGH82_22980): two-component system, OmpR family, phosphate regulon response regulator PhoB [K07657]
* LGH82_25060: response regulator transcription factor [K07667]
* ntrC (LGH82_04130): two-component system, NtrC family, nitrogen regulation response regulator GlnG [K07712]
* LGH82_04510: HAMP domain-containing histidine kinase [K07716; EC 2.7.13.3]
* LGH82_10030: PAS domain-containing protein [K07716; EC 2.7.13.3]
* LGH82_01150: TolC family outer membrane protein [K12340]
* LGH82_25585: response regulator [K13589]
* LGH82_23495: sensor histidine kinase [K15011; EC 2.7.13.3]
